One subsystem of AGORA2 Bacteroides vulgatus ERR2221267, a genome-scale metabolic model of Bacteroides vulgatus ERR2221267, version 2.01: 18 reactions and 6 genes.

1. Hydrolysis of L-alanyl-L-aspartate, EC 3.4.11.23
   L-alanyl-L-aspartate + Water <-> L-alanine + L-aspartate  (cytosol)
   Genes: (ERR2221267.contigs.RAST.CDS.1957 or ERR2221267.contigs.RAST.CDS.1687) or ERR2221267.contigs.RAST.CDS.193 or (ERR2221267.contigs.RAST.CDS.3689 or ERR2221267.contigs.RAST.CDS.3253) or ERR2221267.contigs.RAST.CDS.2424 or ERR2221267.contigs.RAST.CDS.2424

2. Hydrolysis of L-alanyl-L-glutamine, EC 3.4.11.23
   L-alanyl-L-glutamine + Water <-> L-alanine + L-glutamine  (cytosol)
   Genes: (ERR2221267.contigs.RAST.CDS.1957 or ERR2221267.contigs.RAST.CDS.1687) or ERR2221267.contigs.RAST.CDS.193 or (ERR2221267.contigs.RAST.CDS.3689 or ERR2221267.contigs.RAST.CDS.3253) or ERR2221267.contigs.RAST.CDS.2424 or ERR2221267.contigs.RAST.CDS.2424

3. Hydrolysis of L-alanyl-L-glutamate, EC 3.4.11.23
   L-alanyl-L-glutamate + Water <-> L-alanine + L-glutamate  (cytosol)
   Genes: (ERR2221267.contigs.RAST.CDS.1957 or ERR2221267.contigs.RAST.CDS.1687) or ERR2221267.contigs.RAST.CDS.193 or (ERR2221267.contigs.RAST.CDS.3253 or ERR2221267.contigs.RAST.CDS.3689) or ERR2221267.contigs.RAST.CDS.2424 or ERR2221267.contigs.RAST.CDS.2424

4. Hydrolysis of L-alanylglycine, EC 3.4.11.23
   L-alanylglycine + Water <-> L-alanine + Glycine  (cytosol)
   Genes: (ERR2221267.contigs.RAST.CDS.1957 or ERR2221267.contigs.RAST.CDS.1687) or ERR2221267.contigs.RAST.CDS.193 or (ERR2221267.contigs.RAST.CDS.3253 or ERR2221267.contigs.RAST.CDS.3689) or ERR2221267.contigs.RAST.CDS.2424 or ERR2221267.contigs.RAST.CDS.2424

5. Hydrolysis of L-alanyl-L-histidine, EC 3.4.11.23
   L-alanyl-L-histidine + Water <-> L-alanine + L-histidine  (cytosol)
   Genes: (ERR2221267.contigs.RAST.CDS.1957 or ERR2221267.contigs.RAST.CDS.1687) or ERR2221267.contigs.RAST.CDS.193 or (ERR2221267.contigs.RAST.CDS.3689 or ERR2221267.contigs.RAST.CDS.3253) or ERR2221267.contigs.RAST.CDS.2424 or ERR2221267.contigs.RAST.CDS.2424

6. Hydrolysis of L-alanyl-L-leucine, EC 3.4.11.23
   L-alanyl-L-leucine + Water <-> L-alanine + L-leucine  (cytosol)
   Genes: (ERR2221267.contigs.RAST.CDS.1957 or ERR2221267.contigs.RAST.CDS.1687) or ERR2221267.contigs.RAST.CDS.193 or (ERR2221267.contigs.RAST.CDS.3253 or ERR2221267.contigs.RAST.CDS.3689) or ERR2221267.contigs.RAST.CDS.2424 or ERR2221267.contigs.RAST.CDS.2424

7. Hydrolysis of L-alanyl-L-threonine, EC 3.4.11.23
   L-alanyl-L-threonine + Water <-> L-alanine + L-threonine  (cytosol)
   Genes: (ERR2221267.contigs.RAST.CDS.1687 or ERR2221267.contigs.RAST.CDS.1957) or ERR2221267.contigs.RAST.CDS.193 or (ERR2221267.contigs.RAST.CDS.3253 or ERR2221267.contigs.RAST.CDS.3689) or ERR2221267.contigs.RAST.CDS.2424 or ERR2221267.contigs.RAST.CDS.2424

8. Hydrolysis of L-methionyl-L-alanine, EC 3.4.11.23
   Water + L-methionyl-L-alanine <-> L-alanine + L-methionine  (cytosol)
   Genes: (ERR2221267.contigs.RAST.CDS.1957 or ERR2221267.contigs.RAST.CDS.1687) or ERR2221267.contigs.RAST.CDS.193 or (ERR2221267.contigs.RAST.CDS.3253 or ERR2221267.contigs.RAST.CDS.3689) or ERR2221267.contigs.RAST.CDS.2424 or ERR2221267.contigs.RAST.CDS.2424

9. Hydrolysis of Glycyl-L-methionine, EC 3.4.11.23
   Glycyl-L-methionine + Water <-> Glycine + L-methionine  (cytosol)
   Genes: (ERR2221267.contigs.RAST.CDS.1687 or ERR2221267.contigs.RAST.CDS.1957) or ERR2221267.contigs.RAST.CDS.193 or (ERR2221267.contigs.RAST.CDS.3689 or ERR2221267.contigs.RAST.CDS.3253) or ERR2221267.contigs.RAST.CDS.2424 or ERR2221267.contigs.RAST.CDS.2424

10. Hydrolysis of Glycyl-L-asparagine, EC 3.4.11.23
   Glycyl-L-asparagine + Water <-> L-asparagine + Glycine  (cytosol)
   Genes: (ERR2221267.contigs.RAST.CDS.1957 or ERR2221267.contigs.RAST.CDS.1687) or ERR2221267.contigs.RAST.CDS.193 or (ERR2221267.contigs.RAST.CDS.3689 or ERR2221267.contigs.RAST.CDS.3253) or ERR2221267.contigs.RAST.CDS.2424 or ERR2221267.contigs.RAST.CDS.2424

11. Hydrolysis of Glycyl-L-aspartate, EC 3.4.11.23
   Glycyl-L-aspartate + Water <-> L-aspartate + Glycine  (cytosol)
   Genes: (ERR2221267.contigs.RAST.CDS.1687 or ERR2221267.contigs.RAST.CDS.1957) or ERR2221267.contigs.RAST.CDS.193 or (ERR2221267.contigs.RAST.CDS.3689 or ERR2221267.contigs.RAST.CDS.3253) or ERR2221267.contigs.RAST.CDS.2424 or ERR2221267.contigs.RAST.CDS.2424

12. Hydrolysis of Glycyl-L-glutamine, EC 3.4.11.23
   Glycyl-L-glutamine + Water <-> L-glutamine + Glycine  (cytosol)
   Genes: (ERR2221267.contigs.RAST.CDS.1687 or ERR2221267.contigs.RAST.CDS.1957) or ERR2221267.contigs.RAST.CDS.193 or (ERR2221267.contigs.RAST.CDS.3253 or ERR2221267.contigs.RAST.CDS.3689) or ERR2221267.contigs.RAST.CDS.2424 or ERR2221267.contigs.RAST.CDS.2424

13. Hydrolysis of Glycyl-L-glutamate, EC 3.4.11.23
   Glycyl-L-glutamate + Water <-> L-glutamate + Glycine  (cytosol)
   Genes: (ERR2221267.contigs.RAST.CDS.1687 or ERR2221267.contigs.RAST.CDS.1957) or ERR2221267.contigs.RAST.CDS.193 or (ERR2221267.contigs.RAST.CDS.3253 or ERR2221267.contigs.RAST.CDS.3689) or ERR2221267.contigs.RAST.CDS.2424 or ERR2221267.contigs.RAST.CDS.2424

14. Hydrolysis of Glycylleucine, EC 3.4.11.2
   Glycylleucine + Water <-> Glycine + L-leucine  (cytosol)
   Genes: (ERR2221267.contigs.RAST.CDS.1687 or ERR2221267.contigs.RAST.CDS.1957) or ERR2221267.contigs.RAST.CDS.193 or (ERR2221267.contigs.RAST.CDS.3253 or ERR2221267.contigs.RAST.CDS.3689) or ERR2221267.contigs.RAST.CDS.2424 or ERR2221267.contigs.RAST.CDS.2424

15. Hydrolysis of Glycylphenylalanine, EC 3.4.11.2
   Glycylphenylalanine + Water <-> Glycine + L-phenylalanine  (cytosol)
   Genes: (ERR2221267.contigs.RAST.CDS.1687 or ERR2221267.contigs.RAST.CDS.1957) or ERR2221267.contigs.RAST.CDS.193 or (ERR2221267.contigs.RAST.CDS.3253 or ERR2221267.contigs.RAST.CDS.3689) or ERR2221267.contigs.RAST.CDS.2424 or ERR2221267.contigs.RAST.CDS.2424

16. Hydrolysis of Prolylglycine, EC 3.4.13.18
   Glycylproline + Water <-> Glycine + L-proline  (cytosol)
   Genes: (ERR2221267.contigs.RAST.CDS.1687 or ERR2221267.contigs.RAST.CDS.1957) or ERR2221267.contigs.RAST.CDS.193 or (ERR2221267.contigs.RAST.CDS.3689 or ERR2221267.contigs.RAST.CDS.3253) or ERR2221267.contigs.RAST.CDS.2424 or ERR2221267.contigs.RAST.CDS.2424

17. Hydrolysis of Glycyl-L-tyrosine, EC 3.4.11.23
   Glycyl-L-tyrosine + Water <-> Glycine + L-tyrosine  (cytosol)
   Genes: (ERR2221267.contigs.RAST.CDS.1957 or ERR2221267.contigs.RAST.CDS.1687) or ERR2221267.contigs.RAST.CDS.193 or (ERR2221267.contigs.RAST.CDS.3253 or ERR2221267.contigs.RAST.CDS.3689) or ERR2221267.contigs.RAST.CDS.2424 or ERR2221267.contigs.RAST.CDS.2424

18. Gly-Cys aminopeptidase
   Gly-Cys + Water -> L-cysteine + Glycine  (cytosol)
   Genes: (ERR2221267.contigs.RAST.CDS.1957 or ERR2221267.contigs.RAST.CDS.1687) or ERR2221267.contigs.RAST.CDS.193 or (ERR2221267.contigs.RAST.CDS.3253 or ERR2221267.contigs.RAST.CDS.3689) or ERR2221267.contigs.RAST.CDS.2424 or ERR2221267.contigs.RAST.CDS.2424

Genes: ERR2221267.contigs.RAST.CDS.1957, ERR2221267.contigs.RAST.CDS.1687, ERR2221267.contigs.RAST.CDS.193, ERR2221267.contigs.RAST.CDS.3689, ERR2221267.contigs.RAST.CDS.3253, ERR2221267.contigs.RAST.CDS.2424

Subsystem: Peptide metabolism